A KEGG organism pathway
Organism: Methylophaga pinxianii (Prokaryotes > Bacteria > other Gammaproteobacteria > Methylophaga) (part 6 of 6)
Genes are placed on KEGG's reference pathway by orthology. The organism may not use every step.

## Further reactions
  Biotinyl-5'-AMP <=> Holo-[carboxylase]. Biotinyl-5'-AMP + Apo-[carboxylase] <=> AMP + Holo-[carboxylase] (R05145, EC 6.3.4.15). Catalysed by BirA family transcriptional regulator, biotin operon repressor / biotin---[acetyl-CoA-carboxylase] ligase: LGT42_012165.
  Urea <=> Urea-1-carboxylate. ATP + Urea + HCO3- <=> ADP + Orthophosphate + Urea-1-carboxylate (R00774, EC 6.3.4.6). Catalysed by urea/guanidine carboxylase: uca (LGT42_000140).
  Urea-1-carboxylate <=> CO2. Urea-1-carboxylate + H2O <=> 2 CO2 + 2 Ammonia (R00005, EC 3.5.1.54). Catalysed by allophanate hydrolase: atzF (LGT42_000145).
  Urea <=> HCO3-. Urea + 2 H2O <=> HCO3- + 2 Ammonia (R13420, EC 3.5.1.5). Catalysed by urease subunit alpha: ureC (LGT42_000740); urease subunit beta: LGT42_000745; urease subunit gamma: ureA (LGT42_000750).
  HCO3- <=> CO2. HCO3- + H+ <=> CO2 + H2O (R10092, EC 4.2.1.1). Catalysed by carbonic anhydrase: LGT42_006815.
  Maltose <=> D-Glucose. Amylose + n D-Glucose <=> n Maltose (R05196, EC 2.4.1.25). Catalysed by 4-alpha-glucanotransferase: malQ.
  S-Adenosyl-L-homocysteine <=> S-Inosyl-L-homocysteine. S-Adenosyl-L-homocysteine + H2O <=> S-Inosyl-L-homocysteine + Ammonia (R00193, EC 3.5.4.28). Catalysed by 5-methylthioadenosine/S-adenosylhomocysteine deaminase: LGT42_013525.
  4a-Hydroxytetrahydrobiopterin <=> Dihydrobiopterin. 4a-Hydroxytetrahydrobiopterin <=> Dihydrobiopterin + H2O (R04734, EC 4.2.1.96). Catalysed by 4a-hydroxytetrahydrobiopterin dehydratase: LGT42_008815.
  Tetrahydrobiopterin <=> 7,8-Dihydrobiopterin. Tetrahydrobiopterin + NADP+ <=> 7,8-Dihydrobiopterin + NADPH + H+ (R11765, EC 1.5.1.3). Catalysed by dihydrofolate reductase: folA.
  O-Acetyl-L-serine <=> S-Sulfo-L-cysteine. O-Acetyl-L-serine + Thiosulfate <=> S-Sulfo-L-cysteine + Acetate (R03132, EC 2.5.1.144). Catalysed by S-sulfo-L-cysteine synthase (O-acetyl-L-serine-dependent): cysM (LGT42_011565).
  Reduced FMN <=> Dimethylbenzimidazole. Reduced FMN + Oxygen <=> Dimethylbenzimidazole + D-Erythrose 4-phosphate + H2O (R09083, EC 1.13.11.79). Catalysed by 5,6-dimethylbenzimidazole synthase: bluB (LGT42_007235).
  Reduced FMN <=> Prenylated FMNH2. Dimethylallyl phosphate + Reduced FMN <=> Prenylated FMNH2 + Orthophosphate (R11225, EC 2.5.1.129). Catalysed by flavin prenyltransferase: LGT42_013850.
  5,6,7,8-Tetrahydromethanopterin + Formaldehyde <=> 5,10-Methylenetetrahydromethanopterin. 5,6,7,8-Tetrahydromethanopterin + Formaldehyde <=> 5,10-Methylenetetrahydromethanopterin + H2O (R08058, EC 4.2.1.147). Catalysed by 5,6,7,8-tetrahydromethanopterin hydro-lyase: fae (LGT42_002840), fae (LGT42_008835), fae (LGT42_009450).
  Methylamine <=> N-Methyl-L-glutamate. Methylamine + L-Glutamate <=> Ammonia + N-Methyl-L-glutamate (R01586, EC 2.1.1.21). Catalysed by methylamine---glutamate N-methyltransferase subunit A: LGT42_011265; methylamine---glutamate N-methyltransferase subunit B: LGT42_011260; methylamine---glutamate N-methyltransferase subunit C: LGT42_011255.
  Trimethylamine N-oxide <=> Dimethylamine. Trimethylamine N-oxide <=> Dimethylamine + Formaldehyde (R02512, EC 4.1.2.32). Catalysed by trimethylamine-oxide aldolase: LGT42_007860.
  Trimethylamine <=> Trimethylamine N-oxide. Trimethylamine + NADPH + H+ + Oxygen <=> Trimethylamine N-oxide + NADP+ + H2O (R05623, EC 1.14.13.148). Catalysed by trimethylamine monooxygenase: LGT42_007885.
  Molybdoenzyme molybdenum cofactor <=> Guanylyl molybdenum cofactor. Molybdoenzyme molybdenum cofactor + GTP <=> Guanylyl molybdenum cofactor + Diphosphate (R11581, EC 2.7.7.77). Catalysed by molybdopterin-guanine dinucleotide biosynthesis protein: mobA (LGT42_012570).
  5-Oxoproline <=> L-Glutamate. ATP + 5-Oxoproline + 2 H2O <=> ADP + Orthophosphate + L-Glutamate (R00251, EC 3.5.2.9). Catalysed by 5-oxoprolinase (ATP-hydrolysing) subunit A: LGT42_006195.
  Propanoate <=> Propanoyl-CoA. ATP + Propanoate + CoA <=> AMP + Diphosphate + Propanoyl-CoA (R00925, EC 6.2.1.1). Catalysed by acetyl-CoA synthetase: acs.
  Propanoate <=> Propanoyl phosphate. ATP + Propanoate <=> ADP + Propanoyl phosphate (R01353, EC 2.7.2.1). Catalysed by acetate kinase: LGT42_012945.
  myo-Inositol 4-phosphate <=> myo-Inositol. myo-Inositol 4-phosphate + H2O <=> myo-Inositol + Orthophosphate (R01186, EC 3.1.3.25). Catalysed by myo-inositol-1(or 4)-monophosphatase: suhB, LGT42_014275.
  Glycerone <=> Glycerone phosphate. Phosphoenolpyruvate + Glycerone <=> Pyruvate + Glycerone phosphate (R01012, EC 2.7.1.121). Catalysed by phosphoenolpyruvate---glycerone phosphotransferase subunit DhaK: dhaK (LGT42_003305); phosphoenolpyruvate---glycerone phosphotransferase subunit DhaL: dhaL (LGT42_003310).
  Agmatine <=> N1-[(S)-3-amino-3-carboxypropyl]agmatine. N1-[(S)-3-amino-3-carboxypropyl]agmatine + NADP+ + H2O <=> Agmatine + L-Aspartate 4-semialdehyde + NADPH + H+ (R13291, EC 1.5.1.55). Catalysed by carboxyaminopropylagmatine dehydrogenase: LGT42_007710.
  N1-[(S)-3-amino-3-carboxypropyl]agmatine <=> N1-(3-Aminopropyl)agmatine. N1-[(S)-3-amino-3-carboxypropyl]agmatine <=> N1-(3-Aminopropyl)agmatine + CO2 (R13284, EC 4.1.1.127). Catalysed by carboxyaminopropylagmatine decarboxylase: nspC (LGT42_007715).
  N1-(3-Aminopropyl)agmatine <=> Spermidine. N1-(3-Aminopropyl)agmatine + H2O <=> Spermidine + Urea (R10347, EC 3.5.3.24). Catalysed by N1-aminopropylagmatine ureohydrolase: speB (LGT42_007720).
  Creatinine <=> N-Methylhydantoin. Creatinine + H2O <=> N-Methylhydantoin + Ammonia (R02922, EC 3.5.4.21). Catalysed by cytosine/creatinine deaminase: LGT42_000685.
  sn-Glycerol 3-phosphate <=> Glycerone phosphate. sn-Glycerol 3-phosphate + NAD+ <=> Glycerone phosphate + NADH + H+ (R00842, EC 1.1.1.94). Catalysed by glycerol-3-phosphate dehydrogenase (NAD(P)+): LGT42_001245.
  sn-Glycerol 3-phosphate <=> Glycerone phosphate. sn-Glycerol 3-phosphate + NADP+ <=> Glycerone phosphate + NADPH + H+ (R00844, EC 1.1.1.94). Catalysed by glycerol-3-phosphate dehydrogenase (NAD(P)+): LGT42_001245.
  sn-Glycerol 3-phosphate <=> 1-Acyl-sn-glycerol 3-phosphate. Acyl phosphate + sn-Glycerol 3-phosphate <=> 1-Acyl-sn-glycerol 3-phosphate + Orthophosphate (R12241, EC 2.3.1.275). Catalysed by acyl phosphate:glycerol-3-phosphate acyltransferase: plsY (LGT42_001215).
  1-Organyl-2-lyso-sn-glycero-3-phosphocholine <=> 1-Radyl-2-acyl-sn-glycero-3-phosphocholine. 1-Radyl-2-acyl-sn-glycero-3-phosphocholine + H2O <=> 1-Organyl-2-lyso-sn-glycero-3-phosphocholine + Carboxylate (R07387, EC 3.1.1.4). Catalysed by phospholipase A1/A2: LGT42_000530.
  1,2-Diacyl-sn-glycerol <=> Phosphatidate. ATP + 1,2-Diacyl-sn-glycerol <=> ADP + Phosphatidate (R02240, EC 2.7.1.107). Catalysed by diacylglycerol kinase (ATP): LGT42_001730, LGT42_002305, LGT42_003680, LGT42_008680, LGT42_015125, LGT42_015340.
  1,2-Diacyl-sn-glycerol <=> 1,2-Diacyl-3-alpha-D-glucosyl-sn-glycerol. UDP-glucose + 1,2-Diacyl-sn-glycerol <=> UDP + 1,2-Diacyl-3-alpha-D-glucosyl-sn-glycerol (R10850, EC 2.4.1.337). Catalysed by 1,2-diacylglycerol 3-alpha-glucosyltransferase: LGT42_002320, LGT42_003665.
  Phosphatidylethanolamine <=> Phosphatidate. Phosphatidylethanolamine + H2O <=> Ethanolamine + Phosphatidate (R02051, EC 3.1.4.4). Catalysed by phospholipase D1/2: LGT42_000900.
  Ethanolamine <=> Acetaldehyde. Ethanolamine <=> Acetaldehyde + Ammonia (R00749, EC 4.3.1.7). Catalysed by ethanolamine ammonia-lyase large subunit: LGT42_007965; ethanolamine ammonia-lyase small subunit: eutC (LGT42_007960).
  CDP-diacylglycerol <=> Phosphatidylglycerophosphate. CDP-diacylglycerol + sn-Glycerol 3-phosphate <=> CMP + Phosphatidylglycerophosphate (R01801, EC 2.7.8.5). Catalysed by CDP-diacylglycerol---glycerol-3-phosphate 3-phosphatidyltransferase: pgsA (LGT42_006575).
  Phosphatidylglycerophosphate <=> Phosphatidylglycerol. Phosphatidylglycerophosphate + H2O <=> Phosphatidylglycerol + Orthophosphate (R02029, EC 3.1.3.27). Catalysed by phosphatidylglycerophosphatase A: LGT42_013410.
  CDP-diacylglycerol + Phosphatidylglycerol <=> Cardiolipin. Phosphatidylglycerol + CDP-diacylglycerol <=> Cardiolipin + CMP (R02030, EC 2.7.8.41). Catalysed by cardiolipin synthase (CMP-forming): LGT42_008355.
  D-Glucose 6-phosphate <=> D-Glucose. ATP + D-Glucose <=> ADP + D-Glucose 6-phosphate (R00299, EC 2.7.1.2). Catalysed by glucokinase: glk.
  D-Glucose 6-phosphate <=> D-Fructose 6-phosphate (R00771, EC 5.3.1.9). Catalysed by glucose-6-phosphate isomerase: pgi.
  D-Ornithine <=> 5-Amino-2-oxopentanoic acid. D-Ornithine + 2-Oxo acid <=> 5-Amino-2-oxopentanoic acid + D-Amino acid (R02459, EC 2.6.1.21). Catalysed by D-alanine transaminase: dat.
  Glutathione <=> Cys-Gly. Glutathione + H2O <=> Cys-Gly + L-Glutamate (R00494, EC 3.4.19.13). Catalysed by gamma-glutamyltranspeptidase / glutathione hydrolase: ggt (LGT42_012290).
  Cys-Gly <=> Glycine + L-Cysteine. Cys-Gly + H2O <=> L-Cysteine + Glycine (R00899, EC 3.4.11.1, 3.4.11.2). Catalysed by leucyl aminopeptidase: LGT42_007300; aminopeptidase N: pepN (LGT42_007760).
  Glutathione <=> (5-L-Glutamyl)-L-amino acid. Glutathione + L-Amino acid <=> Cys-Gly + (5-L-Glutamyl)-L-amino acid (R01262, EC 2.3.2.2). Catalysed by gamma-glutamyltranspeptidase / glutathione hydrolase: ggt.
  Glutathione <=> R-S-Glutathione. RX + Glutathione <=> Halide + R-S-Glutathione (R03522, EC 2.5.1.18). Catalysed by glutathione S-transferase: LGT42_004955.
  R-S-Glutathione <=> R-S-Cysteinylglycine. R-S-Glutathione + H2O <=> R-S-Cysteinylglycine + L-Glutamate (R03916, EC 2.3.2.2). Catalysed by gamma-glutamyltranspeptidase / glutathione hydrolase: ggt.
  R-S-Cysteinylglycine <=> S-Substituted L-cysteine. R-S-Cysteinylglycine + H2O <=> S-Substituted L-cysteine + Glycine (R04951, EC 3.4.11.1, 3.4.11.2). Catalysed by leucyl aminopeptidase: LGT42_007300; aminopeptidase N: pepN.
  Glutathione disulfide <=> Glutathione. 2 Glutathione + NADP+ <=> Glutathione disulfide + NADPH + H+ (R00115, EC 1.8.1.7). Catalysed by glutathione reductase (NADPH): gorA (LGT42_001010).
  Glutathione disulfide <=> Glutathione. Hydrogen peroxide + 2 Glutathione <=> Glutathione disulfide + 2 H2O (R00274, EC 1.11.1.9). Catalysed by glutathione peroxidase: LGT42_010150.
  Glutathione disulfide <=> Glutathione. 2 Glutathione + ROOH <=> Glutathione disulfide + H2O + ROH (R12578, EC 1.11.1.27). Catalysed by glutaredoxin/glutathione-dependent peroxiredoxin: LGT42_006510.
  L-Fuculose 1-phosphate <=> Glycerone phosphate. L-Fuculose 1-phosphate <=> Glycerone phosphate + (S)-Lactaldehyde (R02262, EC 4.1.2.17). Catalysed by L-fuculose-phosphate aldolase: LGT42_004395.
  L-Fucose <=> L-Fucono-1,5-lactone. L-Fucose + NAD+ <=> L-Fucono-1,5-lactone + NADH + H+ (R08926, EC 1.1.1.122). Catalysed by D-threo-aldose 1-dehydrogenase: LGT42_004585.
  Peptide <=> L-Proline. Peptide + H2O <=> L-Proline + Peptide (R00135, EC 3.4.11.5). Catalysed by proline iminopeptidase: pip (LGT42_011730).
  4-Hydroxy-2-oxoglutarate <=> Glyoxylate. 4-Hydroxy-2-oxoglutarate <=> Pyruvate + Glyoxylate (R00470, EC 4.1.3.42). Catalysed by 2-dehydro-3-deoxyphosphogluconate aldolase / (4S)-4-hydroxy-2-oxoglutarate aldolase: LGT42_007470.
  Formamide <=> Ammonia. Formamide + H2O <=> Formate + Ammonia (R00524, EC 3.5.1.49). Catalysed by formamidase: LGT42_000790.
  ITP <=> IMP. ITP + H2O <=> IMP + Diphosphate (R00720, EC 3.6.1.66). Catalysed by XTP/dITP diphosphohydrolase: rdgB.
  ITP <=> IDP. ATP + IDP <=> ADP + ITP (R00722, EC 2.7.4.6). Catalysed by nucleoside-diphosphate kinase: ndk.
  Ethanol <=> Acetaldehyde. Ethanol + NADP+ <=> Acetaldehyde + NADPH + H+ (R00746, EC 1.1.1.2). Catalysed by alcohol/geraniol dehydrogenase (NADP+): LGT42_010985; alcohol dehydrogenase (NADP+): LGT42_008760.
  Ethanol <=> Acetaldehyde. Ethanol + NAD+ <=> Acetaldehyde + NADH + H+ (R00754, EC 1.1.1.1). Catalysed by alcohol / (R,R)-butanediol / aldehyde dehydrogenase: LGT42_000655.
  Sucrose 6'-phosphate <=> UDP-glucose. UDP-glucose + D-Fructose 6-phosphate <=> UDP + Sucrose 6'-phosphate (R00766, EC 2.4.1.14). Catalysed by sucrose-phosphate synthase: LGT42_010360.
  ADP-ribose <=> D-Ribose 5-phosphate. ADP-ribose + H2O <=> AMP + D-Ribose 5-phosphate (R01054, EC 3.6.1.13, 3.6.1.-). Catalysed by ADP-ribose diphosphatase: LGT42_008330.
  O-Acetyl-L-homoserine <=> L-Homocysteine. O-Acetyl-L-homoserine + Hydrogen sulfide <=> L-Homocysteine + Acetate (R01287, EC 2.5.1.49). Catalysed by O-acetylhomoserine (thiol)-lyase: LGT42_008395.
  Acyl-[acyl-carrier protein] <=> trans-2,3-Dehydroacyl-[acyl-carrier protein]. Acyl-[acyl-carrier protein] + NADP+ <=> trans-2,3-Dehydroacyl-[acyl-carrier protein] + NADPH + H+ (R01404, EC 1.3.1.10). Catalysed by enoyl-[acyl-carrier protein] reductase I: LGT42_007375.
  5-Methylcytosine <=> Thymine. 5-Methylcytosine + H2O <=> Thymine + Ammonia (R01411, EC 3.5.4.1). Catalysed by cytosine/creatinine deaminase: LGT42_000685.
  Cob(I)alamin <=> Cobamide coenzyme. ATP + Cob(I)alamin <=> Triphosphate + Cobamide coenzyme (R01492, EC 2.5.1.17). Catalysed by cob(I)alamin adenosyltransferase: cobO.
  Deoxycytidine <=> dCMP. dCMP + H2O <=> Deoxycytidine + Orthophosphate (R01664, EC 3.1.3.5). Catalysed by 5'-nucleotidase: LGT42_008490; 5'/3'-nucleotidase: surE.
  (R)-S-Lactoylglutathione <=> (R)-Lactate. (R)-S-Lactoylglutathione + H2O <=> Glutathione + (R)-Lactate (R01736, EC 3.1.2.6). Catalysed by hydroxyacylglutathione hydrolase: gloB (LGT42_000375), LGT42_006810.
  O-Acetyl-L-homoserine <=> L-Homoserine. Acetyl-CoA + L-Homoserine <=> CoA + O-Acetyl-L-homoserine (R01776, EC 2.3.1.31). Catalysed by homoserine O-acetyltransferase/O-succinyltransferase: LGT42_003540.
  O-Acetyl-L-homoserine <=> L-Homocysteine. O-Acetyl-L-homoserine + Thiosulfate + Thioredoxin + H+ <=> L-Homocysteine + Sulfite + Thioredoxin disulfide + Acetate (R02026). Catalysed by O-acetylhomoserine (thiol)-lyase: LGT42_008395.
  Arachidonate <=> Phosphatidylcholine. Phosphatidylcholine + H2O <=> 1-Acyl-sn-glycero-3-phosphocholine + Arachidonate (R01317, EC 3.1.1.4). Catalysed by phospholipase A1/A2: LGT42_000530.
  Nicotinamide-beta-riboside <=> Nicotinamide D-ribonucleotide. Nicotinamide D-ribonucleotide + H2O <=> Nicotinamide-beta-riboside + Orthophosphate (R02323, EC 3.1.3.5). Catalysed by 5'-nucleotidase: LGT42_008490; 5'/3'-nucleotidase: surE.
  Nicotinamide D-ribonucleotide <=> NAD+. ATP + Nicotinamide D-ribonucleotide <=> Diphosphate + NAD+ (R00137, EC 2.7.7.18). Catalysed by nicotinate-nucleotide adenylyltransferase: nadD.
  Nicotinamide D-ribonucleotide <=> Nicotinate D-ribonucleotide. Nicotinamide D-ribonucleotide + H2O <=> Nicotinate D-ribonucleotide + Ammonia (R02322, EC 3.5.1.42). Catalysed by nicotinamide-nucleotide amidase: LGT42_009895.
  Deoxyuridine <=> dUMP. dUMP + H2O <=> Deoxyuridine + Orthophosphate (R02102, EC 3.1.3.5). Catalysed by 5'-nucleotidase: LGT42_008490; 5'/3'-nucleotidase: surE.
  Deoxyuridine <=> Uracil. Deoxyuridine + Orthophosphate <=> Uracil + 2-Deoxy-D-ribose 1-phosphate (R02484, EC 2.4.2.4). Catalysed by thymidine phosphorylase: LGT42_015185.
  (R)-S-Lactoylglutathione <=> Methylglyoxal. (R)-S-Lactoylglutathione <=> Glutathione + Methylglyoxal (R02530, EC 4.4.1.5). Catalysed by lactoylglutathione lyase: gloA (LGT42_002080).
  beta-D-Fructose 6-phosphate <=> alpha-D-Glucose 6-phosphate. alpha-D-Glucose 6-phosphate <=> beta-D-Fructose 6-phosphate (R02740, EC 5.3.1.9). Catalysed by glucose-6-phosphate isomerase: pgi.
  3-Oxoacyl-[acyl-carrier protein] <=> (3R)-3-Hydroxyacyl-[acyl-carrier protein]. (3R)-3-Hydroxyacyl-[acyl-carrier protein] + NADP+ <=> 3-Oxoacyl-[acyl-carrier protein] + NADPH + H+ (R02767, EC 1.1.1.100). Catalysed by 3-oxoacyl-[acyl-carrier protein] reductase: fabG.
  (3R)-3-Hydroxyacyl-[acyl-carrier protein] <=> trans-2,3-Dehydroacyl-[acyl-carrier protein]. (3R)-3-Hydroxyacyl-[acyl-carrier protein] <=> trans-2,3-Dehydroacyl-[acyl-carrier protein] + H2O (R10208, EC 4.2.1.59). Catalysed by 3-hydroxyacyl-[acyl-carrier protein] dehydratase / trans-2-decenoyl-[acyl-carrier protein] isomerase: fabA; 3-hydroxyacyl-[acyl-carrier-protein] dehydratase: fabZ.
  UDP-N-acetylmuramoyl-L-alanine <=> UDP-N-acetylmuramoyl-L-alanyl-D-glutamate. ATP + UDP-N-acetylmuramoyl-L-alanine + D-Glutamate <=> ADP + Orthophosphate + UDP-N-acetylmuramoyl-L-alanyl-D-glutamate (R02783, EC 6.3.2.9). Catalysed by UDP-N-acetylmuramoylalanine--D-glutamate ligase: murD (LGT42_013205).
  UDP-N-acetylmuramoyl-L-alanyl-gamma-D-glutamyl-L-lysine <=> UDPMurNAc(oyl-L-Ala-D-gamma-Glu-L-Lys-D-Ala-D-Ala). ATP + UDP-N-acetylmuramoyl-L-alanyl-gamma-D-glutamyl-L-lysine + D-Alanyl-D-alanine <=> ADP + Orthophosphate + UDPMurNAc(oyl-L-Ala-D-gamma-Glu-L-Lys-D-Ala-D-Ala) (R04573, EC 6.3.2.10). Catalysed by UDP-N-acetylmuramoyl-tripeptide--D-alanyl-D-alanine ligase: LGT42_013215.
  UDPMurNAc(oyl-L-Ala-D-gamma-Glu-L-Lys-D-Ala-D-Ala) <=> MurAc(oyl-L-Ala-D-gamma-Glu-L-Lys-D-Ala-D-Ala)-diphospho-undecaprenol. UDPMurNAc(oyl-L-Ala-D-gamma-Glu-L-Lys-D-Ala-D-Ala) + di-trans,poly-cis-Undecaprenyl phosphate <=> UMP + MurAc(oyl-L-Ala-D-gamma-Glu-L-Lys-D-Ala-D-Ala)-diphospho-undecaprenol (R05629, EC 2.7.8.13). Catalysed by phospho-N-acetylmuramoyl-pentapeptide-transferase: mraY.
  MurAc(oyl-L-Ala-D-gamma-Glu-L-Lys-D-Ala-D-Ala)-diphospho-undecaprenol <=> Undecaprenyl-diphospho-N-acetylmuramoyl-(N-acetylglucosamine)-L-alanyl-gamma-D-glutamyl-L-lysyl-D-alanyl-D-alanine. MurAc(oyl-L-Ala-D-gamma-Glu-L-Lys-D-Ala-D-Ala)-diphospho-undecaprenol + UDP-N-acetyl-alpha-D-glucosamine <=> Undecaprenyl-diphospho-N-acetylmuramoyl-(N-acetylglucosamine)-L-alanyl-gamma-D-glutamyl-L-lysyl-D-alanyl-D-alanine + UDP (R05662, EC 2.4.1.227). Catalysed by UDP-N-acetylglucosamine--N-acetylmuramyl-(pentapeptide) pyrophosphoryl-undecaprenol N-acetylglucosamine transferase: murG.
  XTP <=> Xanthosine 5'-phosphate. XTP + H2O <=> Xanthosine 5'-phosphate + Diphosphate (R02720, EC 3.6.1.66). Catalysed by XTP/dITP diphosphohydrolase: rdgB.
  Pantetheine <=> Pantetheine 4'-phosphate. ATP + Pantetheine <=> ADP + Pantetheine 4'-phosphate (R02971, EC 2.7.1.33). Catalysed by type III pantothenate kinase: LGT42_012170.
  UDP-N-acetylmuramoyl-L-alanine <=> UDP-N-acetylmuramate. ATP + UDP-N-acetylmuramate + L-Alanine <=> ADP + Orthophosphate + UDP-N-acetylmuramoyl-L-alanine (R03193, EC 6.3.2.8). Catalysed by UDP-N-acetylmuramate--alanine ligase: murC (LGT42_013190).
  3'-AMP <=> Adenosine. 3'-AMP + H2O <=> Adenosine + Orthophosphate (R01562, EC 3.1.3.6). Catalysed by 5'/3'-nucleotidase: surE.
  3'-UMP <=> Uridine. 3'-UMP + H2O <=> Uridine + Orthophosphate (R01877, EC 3.1.3.6). Catalysed by 5'/3'-nucleotidase: surE.
  Cyanate <=> Carbamate. Cyanate + H+ + HCO3- <=> CO2 + Carbamate (R03546, EC 4.2.1.104). Catalysed by cyanate lyase: cynS (LGT42_014195).
  Carbamate <=> Carbamoyl phosphate. ATP + Carbamate <=> ADP + Carbamoyl phosphate (R01395, EC 6.3.5.5). Catalysed by carbamoyl-phosphate synthase large subunit: carB; carbamoyl-phosphate synthase small subunit: carA.
  L-Selenocysteine <=> L-Alanine + Hydrogen selenide. L-Selenocysteine + Reduced acceptor <=> Hydrogen selenide + L-Alanine + Acceptor (R03599, EC 4.4.1.16). Catalysed by cysteine desulfurase / selenocysteine lyase: LGT42_010440.
  Linoleate <=> Phosphatidylcholine. Phosphatidylcholine + H2O <=> 1-Acyl-sn-glycero-3-phosphocholine + Linoleate (R07064, EC 3.1.1.4). Catalysed by phospholipase A1/A2: LGT42_000530.
  Glutaminyl-tRNA <=> L-Glutamine. ATP + L-Glutamine + tRNA(Gln) <=> AMP + Diphosphate + Glutaminyl-tRNA (R03652, EC 6.1.1.18). Catalysed by glutaminyl-tRNA synthetase: LGT42_012955.
  Phylloquinone <=> Phylloquinol. Phylloquinone + NADH + H+ <=> Phylloquinol + NAD+ (R03816, EC 1.6.5.2). Catalysed by NAD(P)H dehydrogenase (quinone): wrbA.
  Glutaminyl-tRNA <=> L-Glutamyl-tRNA(Gln). Glutaminyl-tRNA + L-Glutamate + Orthophosphate + ADP <=> L-Glutamyl-tRNA(Gln) + L-Glutamine + ATP + H2O (R03905, EC 6.3.5.7). Catalysed by aspartyl-tRNA(Asn)/glutamyl-tRNA(Gln) amidotransferase subunit A: gatA (LGT42_005740); aspartyl-tRNA(Asn)/glutamyl-tRNA(Gln) amidotransferase subunit B: gatB (LGT42_002910); aspartyl-tRNA(Asn)/glutamyl-tRNA(Gln) amidotransferase subunit C: gatC (LGT42_005745).
  3'-CMP <=> Cytidine. 3'-CMP + H2O <=> Cytidine + Orthophosphate (R02370, EC 3.1.3.6). Catalysed by 5'/3'-nucleotidase: surE.
  O-1-Alk-1-enyl-2-acyl-sn-glycero-3-phosphoethanolamine <=> 2-Acyl-1-(1-alkenyl)-sn-glycero-3-phosphate. O-1-Alk-1-enyl-2-acyl-sn-glycero-3-phosphoethanolamine + H2O <=> 2-Acyl-1-(1-alkenyl)-sn-glycero-3-phosphate + Ethanolamine (R07385, EC 3.1.4.4). Catalysed by phospholipase D1/2: LGT42_000900.
  L-Selenocystathionine <=> Selenohomocysteine. L-Selenocystathionine + H2O <=> Selenohomocysteine + Ammonia + Pyruvate (R04941, EC 4.4.1.13). Catalysed by cysteine-S-conjugate beta-lyase: LGT42_004405.
  Selenohomocysteine <=> L-Selenomethionine. Selenohomocysteine + 5-Methyltetrahydropteroyltri-L-glutamate <=> L-Selenomethionine + Tetrahydropteroyltri-L-glutamate (R09365, EC 2.1.1.13, 2.1.1.14). Catalysed by 5-methyltetrahydrofolate--homocysteine methyltransferase: metH; 5-methyltetrahydropteroyltriglutamate--homocysteine methyltransferase: metE.
  L-Selenomethionine <=> Selenomethionyl-tRNA(Met). ATP + L-Selenomethionine + tRNA(Met) <=> AMP + Diphosphate + Selenomethionyl-tRNA(Met) (R04773, EC 6.1.1.10). Catalysed by methionyl-tRNA synthetase: metG (LGT42_010395).
  Guanosine 3'-phosphate <=> Guanosine. Guanosine 3'-phosphate + H2O <=> Guanosine + Orthophosphate (R02148, EC 3.1.3.6). Catalysed by 5'/3'-nucleotidase: surE.
  Chloroacetaldehyde <=> 2-Chloroethanol. 2-Chloroethanol + 2 Ferricytochrome cL <=> Chloroacetaldehyde + 2 Ferrocytochrome cL + 2 H+ (R09128, EC 1.1.2.7). Catalysed by methanol dehydrogenase (cytochrome c) subunit 1: LGT42_000430; methanol dehydrogenase (cytochrome c) subunit 2: LGT42_000445.
  cis-2-Chloro-4-carboxymethylenebut-2-en-1,4-olide <=> 2-Chloromaleylacetate. cis-2-Chloro-4-carboxymethylenebut-2-en-1,4-olide + H2O <=> 2-Chloromaleylacetate (R05511, EC 3.1.1.45). Catalysed by carboxymethylenebutenolidase: LGT42_009340.
  1-(1-Alkenyl)-sn-glycero-3-phosphoethanolamine <=> O-1-Alk-1-enyl-2-acyl-sn-glycero-3-phosphoethanolamine. O-1-Alk-1-enyl-2-acyl-sn-glycero-3-phosphoethanolamine + H2O <=> 1-(1-Alkenyl)-sn-glycero-3-phosphoethanolamine + Carboxylate (R07379, EC 3.1.1.4). Catalysed by phospholipase A1/A2: LGT42_000530.
  4-Fluoromuconolactone <=> 2-Maleylacetate. 4-Fluoromuconolactone + H2O <=> 2-Maleylacetate + Hydrofluoric acid (R08121, EC 3.1.1.45). Catalysed by carboxymethylenebutenolidase: LGT42_009340.
  Ethanol <=> Acetaldehyde. Ethanol + 2 Ferricytochrome cL <=> Acetaldehyde + 2 Ferrocytochrome cL + 2 H+ (R09127, EC 1.1.2.7). Catalysed by methanol dehydrogenase (cytochrome c) subunit 1: LGT42_000430; methanol dehydrogenase (cytochrome c) subunit 2: LGT42_000445.
  L-Allothreonine <=> L-2-Amino-3-oxobutanoic acid. L-Allothreonine + NADP+ <=> L-2-Amino-3-oxobutanoic acid + NADPH + H+ (R10851, EC 1.1.1.381). Catalysed by 3-hydroxy acid dehydrogenase / malonic semialdehyde reductase: LGT42_012630.
  (S)-2-Aminobutanoate <=> 2-Oxobutanoate. (S)-2-Aminobutanoate + 2-Oxoglutarate <=> 2-Oxobutanoate + L-Glutamate (R10991, EC 2.6.1.42). Catalysed by branched-chain amino acid aminotransferase: LGT42_003005.
  (S)-2-Aminobutanoate <=> gamma-L-Glutamyl-L-2-aminobutyrate. ATP + L-Glutamate + (S)-2-Aminobutanoate <=> ADP + Orthophosphate + gamma-L-Glutamyl-L-2-aminobutyrate (R10993, EC 6.3.2.2). Catalysed by glutamate---cysteine ligase: gshA.
  gamma-L-Glutamyl-L-2-aminobutyrate <=> Ophthalmate. ATP + gamma-L-Glutamyl-L-2-aminobutyrate + Glycine <=> ADP + Orthophosphate + Ophthalmate (R10994, EC 6.3.2.3). Catalysed by glutathione synthase: gshB.
  H. pylori KDO2-lipid IVA <=> Stearoyl-KDO2-lipid IVA. Octadecanoyl-[acyl-carrier protein] + H. pylori KDO2-lipid IVA <=> Stearoyl-KDO2-lipid IVA + Acyl-carrier protein (R12193, EC 2.3.1.-). Catalysed by Kdo2-lipid IVA lauroyltransferase/acyltransferase: lpxL.
  Acyl-[acyl-carrier protein] <=> Acyl phosphate. Acyl-[acyl-carrier protein] + Orthophosphate <=> Acyl phosphate + Acyl-carrier protein (R12240, EC 2.3.1.274). Catalysed by phosphate acyltransferase: plsX (LGT42_008550).
  Acyl-[acyl-carrier protein] + Malonyl-[acyl-carrier protein] <=> 3-Oxoacyl-[acyl-carrier protein] + CO2 + Acyl-carrier protein (R02768, EC 2.3.1.179, 2.3.1.41). Catalysed by 3-oxoacyl-[acyl-carrier-protein] synthase I: fabB; 3-oxoacyl-[acyl-carrier-protein] synthase II: fabF.

## Other genes on the map
  ccoN (LGT42_008800): cytochrome-c oxidase, cbb3-type subunit I [K00404; EC 7.1.1.9]
  ccoN (LGT42_010110): cytochrome-c oxidase, cbb3-type subunit I [K00404; EC 7.1.1.9]
  ccoN (LGT42_011800): cytochrome-c oxidase, cbb3-type subunit I [K00404; EC 7.1.1.9]
  ccoO (LGT42_011795): cytochrome-c oxidase, cbb3-type subunit II [K00405]
  ccoP (LGT42_011785): cytochrome-c oxidase, cbb3-type subunit III [K00406]
  petA (LGT42_014475): ubiquinol-cytochrome c reductase iron-sulfur subunit [K00411; EC 7.1.1.8]
  LGT42_014480: cytochrome b N-terminal domain-containing protein [K00412]
  LGT42_014485: cytochrome c1 [K00413]
  LGT42_011050: acyl-CoA desaturase [K00507; EC 1.14.19.1]
  atpB (LGT42_001770): F0F1 ATP synthase subunit A [K02108]
  LGT42_001780: F0F1 ATP synthase subunit B [K02109]
  atpE (LGT42_001775): F0F1 ATP synthase subunit C [K02110]
  atpA (LGT42_001790): F0F1 ATP synthase subunit alpha [K02111; EC 7.1.2.2, 7.2.2.1]
  atpD (LGT42_001800): F0F1 ATP synthase subunit beta [K02112; EC 7.1.2.2, 7.2.2.1]
  LGT42_001785: F0F1 ATP synthase subunit delta [K02113]
  LGT42_001805: F0F1 ATP synthase subunit epsilon [K02114]
  atpG (LGT42_001795): F0F1 ATP synthase subunit gamma [K02115]
  waaC (LGT42_014365): lipopolysaccharide heptosyltransferase I [K02841; EC 2.4.99.23]
  waaF (LGT42_014290): lipopolysaccharide heptosyltransferase II [K02843; EC 2.4.99.24]
  LGT42_014320: glycosyltransferase family 4 protein [K02844; EC 2.4.1.-]
  rfaP (LGT42_014330): lipopolysaccharide core heptose(I) kinase RfaP [K02848; EC 2.7.1.235]
  LGT42_013225: penicillin-binding protein 2 [K03587; EC 3.4.16.4]
  mtgA (LGT42_009525): monofunctional biosynthetic peptidoglycan transglycosylase [K03814; EC 2.4.99.28]
  LGT42_001335: NAD(P)/FAD-dependent oxidoreductase [K03885; EC 1.6.5.9]
  mrcB (LGT42_000330): penicillin-binding protein 1B [K05365; EC 2.4.99.28, 3.4.16.4]
  LGT42_002765: penicillin-binding protein 1A [K05366; EC 2.4.99.28, 3.4.16.4]
  mrdA (LGT42_005765): penicillin-binding protein 2 [K05515; EC 3.4.16.4]
  LGT42_005785: D-alanyl-D-alanine carboxypeptidase [K07258; EC 3.4.16.4]
  dacB (LGT42_009445): D-alanyl-D-alanine carboxypeptidase/D-alanyl-D-alanine-endopeptidase [K07259; EC 3.4.16.4, 3.4.21.-]
  moxJ (LGT42_000435): methanol oxidation system protein MoxJ [K16254]
  moxG (LGT42_000440): cytochrome c(L), periplasmic [K16255]
  LGT42_010580: hypothetical protein [K16256]
  LGT42_000465: VWA domain-containing protein [K16257]
  LGT42_010575: VWA domain-containing protein [K16257]
  LGT42_000470: MxaK protein [K16258]
  LGT42_010570: MxaK protein [K16258]
  LGT42_000475: VWA domain-containing protein [K16259]
  LGT42_010565: VWA domain-containing protein [K16259]
  LGT42_000410: SRPBCC family protein [K16260]

This pathway is Metabolic pathways - Methylophaga pinxianii.
KEGG pathway mpin01100

## Modules complete in this genome
  Valine/isoleucine biosynthesis, pyruvate => valine / 2-oxobutanoate => isoleucine (M00019)
  Cysteine biosynthesis, serine => cysteine (M00021)
  Shikimate pathway, phosphoenolpyruvate + erythrose-4P => chorismate (M00022)
  Tryptophan biosynthesis, chorismate => tryptophan (M00023)
  Histidine biosynthesis, PRPP => histidine (M00026)
  Ornithine biosynthesis, glutamate => ornithine (M00028)
  De novo purine biosynthesis, PRPP + glutamine => IMP (M00048)
  Adenine ribonucleotide biosynthesis, IMP => ADP,ATP (M00049)
  Guanine ribonucleotide biosynthesis, IMP => GDP,GTP (M00050)
  Pyrimidine ribonucleotide biosynthesis, UMP => UDP/UTP,CDP/CTP (M00052)
  Ectoine biosynthesis, aspartate => ectoine (M00033)
  Deoxyribonucleotide biosynthesis, ADP/GDP/CDP/UDP => dATP/dGTP/dCTP/dUTP (M00053)
  beta-Oxidation, acyl-CoA synthesis (M00086)
  CMP-KDO biosynthesis, ribulose-5P => CMP-KDO (M00063)
  C1-unit interconversion, prokaryotes (M00140)
  NADH:quinone oxidoreductase, prokaryotes (M00144)
  Citrate cycle, first carbon oxidation, oxaloacetate => 2-oxoglutarate (M00010)
  Glycolysis, core module involving three-carbon compounds (M00002)
  Pentose phosphate pathway (Pentose phosphate cycle) (M00004)
  PRPP biosynthesis, ribose-5P => PRPP (M00005)
  Pentose phosphate pathway, oxidative phase, glucose-6P => ribulose-5P (M00006)
  NAD biosynthesis, aspartate => quinolinate => NAD (M00115)
  Glutathione biosynthesis, glutamate => glutathione (M00118)
  Pentose phosphate pathway, non-oxidative phase, fructose-6P => ribose-5P (M00007)
  Entner-Doudoroff pathway, glucose-6P => glyceraldehyde-3P + pyruvate (M00008)
  Proline biosynthesis, glutamate => proline (M00015)
  Lysine biosynthesis, succinyl-DAP pathway, aspartate => lysine (M00016)
  Threonine biosynthesis, aspartate => homoserine => threonine (M00018)
  Coenzyme A biosynthesis, pantothenate => CoA (M00120)
  Heme biosynthesis, plants and bacteria, glutamate => heme (M00121)
  Cobalamin biosynthesis, cobyrinate a,c-diamide => cobalamin (M00122)
  Biotin biosynthesis, pimeloyl-ACP/CoA => biotin (M00123)
  Assimilatory sulfate reduction, sulfate => H2S (M00176)
  Cytochrome bc1 complex respiratory unit (M00151)
  UDP-Glc biosynthesis, Glc => UDP-Glc (M00549)
  Assimilatory nitrate reduction, nitrate => ammonia (M00531)
  Isoleucine biosynthesis, threonine => 2-oxobutanoate => isoleucine (M00570)
  Pimeloyl-ACP biosynthesis, BioC-BioH pathway, malonyl-ACP => pimeloyl-ACP (M00572)
  F-type ATPase, prokaryotes and chloroplasts (M00157)
  Pentose phosphate pathway, archaea, fructose-6P => ribose-5P (M00580)
  Leucine biosynthesis, 2-oxoisovalerate => 2-oxoisocaproate (M00432)
  Fatty acid biosynthesis, initiation (M00082)
  Fatty acid biosynthesis, elongation (M00083)
  CAM (Crassulacean acid metabolism), dark (M00168)
  Pyruvate oxidation, pyruvate => acetyl-CoA (M00307)
  Phosphatidylethanolamine (PE) biosynthesis, PA => PS => PE (M00093)
  Arginine biosynthesis, ornithine => arginine (M00844)
  Siroheme biosynthesis, glutamyl-tRNA => siroheme (M00846)
  dTDP-L-Rha biosynthesis, Glc-1P => dTDP-L-Rha (M00793)
  Glycogen biosynthesis, glucose-1P => glycogen/starch (M00854)
  Lipoic acid biosynthesis, plants and bacteria, octanoyl-ACP => dihydrolipoyl-E2/H (M00881)
  Molybdenum cofactor biosynthesis, GTP => molybdenum cofactor (M00880)
  Pyrimidine deoxyribonucleotide biosynthesis, UDP => dTTP (M00938)
  UDP-GlcNAc biosynthesis, prokaryotes, Fru-6P => UDP-GlcNAc (M00909)
  UDP-MurNAc biosynthesis, Fru-6P => UDP-MurNAc (M00995)
  PreQ1 biosynthesis, GTP => 7-Aminomethyl-7-deazaguanine (M00988)
  UDP-QuiNAc biosynthesis, UDP-GlcNAc => UDP-QuiNAc (M01009)
  UDP-MurNAc biosynthesis, anhMurNAc => UDP-MurNAc (M00996)
  Sulfide oxidation, sulfide => sulfur (M00985)

## Related pathways
  Glycolysis / Gluconeogenesis; Citrate cycle (TCA cycle); Pentose phosphate pathway; Pentose and glucuronate interconversions; Fructose and mannose metabolism; Galactose metabolism; Ascorbate and aldarate metabolism; Fatty acid biosynthesis; Ubiquinone and other terpenoid-quinone biosynthesis; Oxidative phosphorylation; Arginine biosynthesis; Purine metabolism; Pyrimidine metabolism; Alanine, aspartate and glutamate metabolism; Glycine, serine and threonine metabolism; Monobactam biosynthesis; Cysteine and methionine metabolism; Valine, leucine and isoleucine degradation; Valine, leucine and isoleucine biosynthesis; Lysine biosynthesis; Lysine degradation; Arginine and proline metabolism; Carbapenem biosynthesis; Histidine metabolism; Tyrosine metabolism; Phenylalanine metabolism; Chlorocyclohexane and chlorobenzene degradation; Benzoate degradation; Fluorobenzoate degradation; Tryptophan metabolism; Phenylalanine, tyrosine and tryptophan biosynthesis; Novobiocin biosynthesis; beta-Alanine metabolism; Taurine and hypotaurine metabolism; Selenocompound metabolism; Cyanoamino acid metabolism; D-Amino acid metabolism; Glutathione metabolism; Starch and sucrose metabolism; Amino sugar and nucleotide sugar metabolism; Streptomycin biosynthesis; Polyketide sugar unit biosynthesis; Acarbose and validamycin biosynthesis; Lipopolysaccharide biosynthesis; O-Antigen nucleotide sugar biosynthesis; Exopolysaccharide biosynthesis; Peptidoglycan biosynthesis; Teichoic acid biosynthesis; Glycerolipid metabolism; Inositol phosphate metabolism; Glycerophospholipid metabolism; Ether lipid metabolism; alpha-Linolenic acid metabolism; Pyruvate metabolism; Toluene degradation; Aminobenzoate degradation; Glyoxylate and dicarboxylate metabolism; Nitrotoluene degradation; Propanoate metabolism; Butanoate metabolism; C5-Branched dibasic acid metabolism; One carbon pool by folate; Methane metabolism; Carbon fixation in photosynthetic organisms; Thiamine metabolism; Riboflavin metabolism; Vitamin B6 metabolism; Nicotinate and nicotinamide metabolism; Pantothenate and CoA biosynthesis; Biotin metabolism; Lipoic acid metabolism; Folate biosynthesis; Atrazine degradation; Porphyrin metabolism; Terpenoid backbone biosynthesis; Carotenoid biosynthesis; Pinene, camphor and geraniol degradation; Nitrogen metabolism; Sulfur metabolism; Biosynthesis of various plant secondary metabolites; Biosynthesis of unsaturated fatty acids
